One subsystem of 2702.441 (emmamglass/bacterialvaginosis_interactions), a genome-scale metabolic model of Gardnerella vaginalis: 18 reactions and 29 genes.
The model file names no subsystems; reactions are grouped by the subsystem or pathway that their identifiers have in BiGG, VMH, KEGG or MetaCyc, so a group may be only a fragment of its pathway.
Identifiers like gvh:HMPREF9231_1023 are KEGG genes, often of other species, which seem to stand in for this genome's matching genes.

reaction | equation | compartment | EC | gene rule | PMID
Alpha-D-Glucose-1-Phosphate Phosphohydrolase | Glucose-1-phosphate + H2O => ALPHA-D-GLUCOSE + Phosphate | cytosol | 3.1.3.10 | gvh:HMPREF9231_1023 | -
ATP:alpha-D-glucose 6-phosphotransferase | ATP + ALPHA-D-GLUCOSE <=> 6-O-phosphonato-alpha-D-glucopyranose + ADP + H+ | cytosol | 2.7.1.1, 2.7.1.2 | art:Arth_0580 or gvg:HMPREF0421_20897 or pmo:Pmob_0855 or cth:Cthe_0390 or gvh:HMPREF9231_0053 | -
RXN-6182 | 6-O-phosphonato-alpha-D-glucopyranose <=> 6-O-phosphonato-beta-D-fructofuranose | cytosol | 5.3.1.9 | gvh:HMPREF9231_0314 or vei:Veis_4222 | -
3-PGK | 3-Phosphoglycerate + ATP <=> 1,3-Bisphospho-D-glycerate + ADP | cytosol | 2.7.2.3 | gvg:HMPREF0421_20767 or dsd:GD606_04755 | -
3-phosphoglyceraldehyde dehydrogenase | NAD + Phosphate + Glyceraldehyde3-phosphate <=> NADH + H+ + 1,3-Bisphospho-D-glycerate | cytosol | 1.2.1.12, 1.2.1.59 | gvg:HMPREF0421_21168 | -
2-Phospho-D-glycerate 2,3-phosphomutase | 3-Phosphoglycerate <=> 2-Phospho-D-glycerate | cytosol | 5.4.2.1, 5.4.2.11, 5.4.2.12 | bths:CNY62_11350 or ccz:CCALI_02366 or bcho:BcFMB_06125 or gvg:HMPREF0421_20538 or mib:UY43_C0001G0586 | -
14-3-2-protein | 2-Phospho-D-glycerate <=> H2O + Phosphoenolpyruvate | cytosol | 4.2.1.11 | gvg:HMPREF0421_20718 | -
ATP:pyruvate 2-O-phosphotransferase | ADP + Phosphoenolpyruvate + H+ <=> ATP + Pyruvate | cytosol | 2.7.1.40 | gvg:HMPREF0421_20976 | -
(S)-Lactate:NAD+ oxidoreductase | L-Lactate + NAD <=> NADH + Pyruvate + H+ | cytosol | 1.1.1.27 | gvh:HMPREF9231_0845 or gvg:HMPREF0421_20527 | -
pyruvate dehydrogenase E1 component alpha subunit | Pyruvate + TPP + H+ => CO2 + 2-Hydroxyethyl-ThPP | cytosol | 1.2.4.1, 2.2.1.6, 4.1.1.1 | gvh:HMPREF9231_0674 | -
ALCOHOL-DEHYDROG-RXN | Ethanol + NAD <=> NADH + H+ + Acetaldehyde | cytosol | 1.1.1.1, 1.1.1.71 | gvg:HMPREF0421_21285 or gvg:HMPREF0421_20841 | -
1,6-Diphosphofructose aldolase | 1,6-di-O-phosphonato-beta-D-fructofuranose <=> Glycerone-phosphate + Glyceraldehyde3-phosphate | cytosol | 4.1.2.13 | gvg:HMPREF0421_20056 | -
Triosephosphate Isomerase | Glyceraldehyde3-phosphate <=> Glycerone-phosphate | cytosol | 5.3.1.1 | gvg:HMPREF0421_20768 or iis:EYM_07515 | -
Phosphoglucomutase | Glucose-1-phosphate <=> D-glucose-6-phosphate | cytosol | 5.4.2.2, 5.4.2.5 | stur:STURON_00823 or gvh:HMPREF9231_1168 | -
Glucose-6-Phosphate Isomerase | D-glucose-6-phosphate <=> beta-D-Glucose 6-phosphate | cytosol | 5.1.3.15, 5.3.1.9 | gvh:HMPREF9231_0314 or vei:Veis_4222 | -
Glucokinase | beta-D-Glucose + ATP <=> beta-D-Glucose 6-phosphate + ADP + H+ | cytosol | 2.7.1.1, 2.7.1.2 | art:Arth_0580 or gvg:HMPREF0421_20897 or pmo:Pmob_0855 or cth:Cthe_0390 or gvh:HMPREF9231_0053 | -
Glucose-6-Phosphate Isomerase | beta-D-Glucose 6-phosphate <=> D-fructose-6-phosphate | cytosol | 5.3.1.9 | gvh:HMPREF9231_0314 or vei:Veis_4222 | -
Aldose 1-epimerase | D-Glucose <=> beta-D-Glucose | cytosol | 5.1.3.3 | gvg:HMPREF0421_21170 | -

Genes: gvh:HMPREF9231_1023, art:Arth_0580, gvg:HMPREF0421_20897, pmo:Pmob_0855, cth:Cthe_0390, gvh:HMPREF9231_0053, gvg:HMPREF0421_20767, dsd:GD606_04755, bths:CNY62_11350, ccz:CCALI_02366, bcho:BcFMB_06125, gvg:HMPREF0421_20538, mib:UY43_C0001G0586, gvg:HMPREF0421_21285, gvg:HMPREF0421_20841, gvg:HMPREF0421_20056, gvh:HMPREF9231_0845, gvg:HMPREF0421_20527, gvh:HMPREF9231_0674, gvg:HMPREF0421_20768, iis:EYM_07515, gvh:HMPREF9231_0314, vei:Veis_4222, gvg:HMPREF0421_21168, stur:STURON_00823, gvh:HMPREF9231_1168, gvg:HMPREF0421_21170, gvg:HMPREF0421_20976, gvg:HMPREF0421_20718

Subsystem: Glycolysis / Gluconeogenesis